One subsystem of EMBL GEMs Clostridium phoceensis GD3, a genome-scale metabolic model of Clostridium phoceensis GD3: 11 reactions and 11 genes.
The model file names no subsystems; reactions are grouped by the subsystem or pathway that their identifiers have in BiGG, VMH, KEGG or MetaCyc, so a group may be only a fragment of its pathway.

1. Acetate kinase, EC 2.7.2.15
   Acetate + ATP <-> Acetyl phosphate + ADP  (cytosol)
   Genes: WP_050623571.1

2. Phosphotransacetylase, EC 2.3.1.8
   Acetyl-CoA + Phosphate <-> Acetyl phosphate + Coenzyme A  (cytosol)
   Genes: WP_050622913.1 or WP_050624985.1

3. Aldose reductase (acetol)
   Acetol + H+ + Nicotinamide adenine dinucleotide phosphate - reduced -> (S)-Propane-1,2-diol + Nicotinamide adenine dinucleotide phosphate  (cytosol)

4. Lactate racemase, EC 5.1.2.1
   L-Lactate <-> D-Lactate  (cytosol)

5. D-Lactaldehyde NAD+ oxidoreductase (glutathione-formylating)
   Reduced glutathione + D-Lactaldehyde + Nicotinamide adenine dinucleotide <-> H+ + (R)-S-Lactoylglutathione + Nicotinamide adenine dinucleotide - reduced  (cytosol)
   Genes: WP_050624927.1

6. Oxaloacetate decarboxylase, EC 4.1.1.3
   H+ + Oxaloacetate -> CO2 + Pyruvate  (cytosol)
   Genes: WP_082203524.1

7. Pyruvate formate lyase, EC 2.3.1.54
   Coenzyme A + Pyruvate -> Acetyl-CoA + Formate  (cytosol)
   Genes: WP_050625368.1 or (WP_050622427.1 and WP_082203421.1) or (WP_050622807.1 and WP_050625368.1)

8. Acetaldehyde dehydrogenase (acetylating), EC 1.2.1.10
   Acetaldehyde + Coenzyme A + Nicotinamide adenine dinucleotide <-> Acetyl-CoA + H+ + Nicotinamide adenine dinucleotide - reduced  (cytosol)
   Genes: WP_050622458.1 or WP_050622626.1

9. Acetaldehyde dehydrogenase
   Acetyl-CoA + 2 H+ + 2 Nicotinamide adenine dinucleotide - reduced -> Coenzyme A + Ethanol + 2 Nicotinamide adenine dinucleotide  (cytosol)
   Genes: WP_050622458.1 or WP_050622626.1

10. Alcohol dehydrogenase (ethanol), EC 1.1.1.71
   Ethanol + Nicotinamide adenine dinucleotide <-> Acetaldehyde + H+ + Nicotinamide adenine dinucleotide - reduced  (cytosol)
   Genes: WP_050622626.1

11. Alcohol dehydrogenase  reverse rxn  acetaldehyde   ethanol, EC 1.1.1.71
   Acetaldehyde + H+ + Nicotinamide adenine dinucleotide - reduced -> Ethanol + Nicotinamide adenine dinucleotide  (cytosol)
   Genes: WP_050622458.1

Subsystem: Pyruvate metabolism